# Phosphatidylethanolamine Biosynthesis PE(24:0/18:4(6Z,9Z,12Z,15Z)) (SMP0015849, PW016721)

Organism: Homo sapiens
Category: Metabolite Pathway / Metabolic

## Reactions
1. Ethanolamine + Adenosine triphosphate => Adenosine diphosphate + Hydrogen Ion + O-Phosphoethanolamine; catalysed by Choline kinase alpha (CHKA); EC 2.7.1.82
2. Cytidine triphosphate + O-Phosphoethanolamine => CDP-Ethanolamine + Pyrophosphate; catalysed by Ethanolamine-phosphate cytidylyltransferase (PCYT2); EC 2.7.7.14
3. CDP-Ethanolamine + DG(24:0/18:4(6Z,9Z,12Z,15Z)/0:0) => Cytidine monophosphate + PE(24:0/18:4(6Z,9Z,12Z,15Z)); catalysed by Choline/ethanolaminephosphotransferase 1 (CEPT1)
4. L-Serine + PC(24:0/18:4(6Z,9Z,12Z,15Z)) => PS(24:0/18:4(6Z,9Z,12Z,15Z)) + Choline; catalysed by Phosphatidylserine synthase 1 (PTDSS1); EC 2.7.8.-
5. PS(24:0/18:4(6Z,9Z,12Z,15Z)) => PE(24:0/18:4(6Z,9Z,12Z,15Z)) + Carbon dioxide; catalysed by Phosphatidylserine decarboxylase proenzyme (PISD)

## Linked pathways
Phosphatidylcholine Biosynthesis via PC(24:0/18:4(6Z,9Z,12Z,15Z))

## Proteins
Phosphatidylserine synthase 1 (PTDSS1, P48651); Phosphatidylserine decarboxylase proenzyme (PISD, Q9UG56); Ethanolamine-phosphate cytidylyltransferase (PCYT2, Q99447); Choline/ethanolaminephosphotransferase 1 (CEPT1, Q9Y6K0); Choline kinase alpha (CHKA, P35790)

## Metabolites
Adenosine diphosphate; Adenosine triphosphate; CDP-Ethanolamine; Carbon dioxide; Choline; Cytidine monophosphate; Cytidine triphosphate; DG(24:0/18:4(6Z,9Z,12Z,15Z)/0:0); Ethanolamine; Hydrogen Ion; L-Serine; O-Phosphoethanolamine; PC(24:0/18:4(6Z,9Z,12Z,15Z)); PE(24:0/18:4(6Z,9Z,12Z,15Z)); PS(24:0/18:4(6Z,9Z,12Z,15Z)); Pyrophosphate

## Description
Phosphatidylethanolamines (PE) are a class of phospholipids that incorporate a phosphoric acid headgroup into a diacylglycerol backbone. They are the second most abundant phospholipid in eukaryotic cell membranes, and contrary to phosphatidylcholine, it is concentrated with phosphatidylserine in the cell membrane's inner leaflet. In Homo sapiens, there exist two phosphatidylethanolamine biosynthesis pathways. In the visualization, all enzymes that are dark green in colour are membrane-localized. The first pathway synthesizes phosphatidylethanolamine from ethanolamine via the Kennedy pathway. First, the cytosol-localized enzyme choline/ethanolamine kinase catalyzes the conversion of choline into phosphocholine. Second, choline-phosphate cytidylyltransferase, localized to the endoplasmic reticulum membrane, catalyzes the conversion of phosphocholine to CDP-choline. Last, choline/ethanolaminephosphotransferase catalyzes phosphatidylcholine biosynthesis from CDP-choline. It requires either magnesium or manganese ions as cofactors. Phosphatidylethanolamine is also synthesized from phosphatidylserine at the mitochondrial inner membrane by phosphatidylserine decarboxylase. Phosphatidylserine, itself, is synthesized using a base-exchange reaction with phosphatidylcholine. This reaction is catalyzed by phosphatidylserine synthase which is located in the endoplasmic reticulum membrane.

## References
PMID 22791820, PMID 10893425, PMID 19915674, PMID 1618328, PMID 16554811, PMID 15489334, PMID 9083101, PMID 14702039